The Consensus Genome-Scale Metabolic Model of Yeast (hongzhonglu/digital_cell_course): Biotin metabolism
Organism: Saccharomyces cerevisiae S288C
3 reactions and 2 genes.

- H+ + L-alanine + pimeloyl-CoA => 8-amino-7-oxononanoate + carbon dioxide + coenzyme A in the cytoplasm. 8-amino-7-oxononanoate synthase, no gene assigned. PMID 16269718. model.S(601,77) curated (PR #222)
- 8-amino-7-oxononanoate + S-adenosyl-L-methionine <=> 7,8-diaminononanoate + S-adenosyl-4-methylthio-2-oxobutanoate in the cytoplasm. adenosylmethionine-8-amino-7-oxononanoate transaminase (EC 2.6.1.62), encoded by BIO3 [YNR058W].
- dethiobiotin + polysulphur <=> biotin + 2 H+ in the cytoplasm. biotin synthase (EC 2.8.1.6), encoded by BIO2 [YGR286C].